A KEGG organism pathway
Organism: Corynebacterium urealyticum DSM 7111 (Prokaryotes > Bacteria > Actinomycetota > Corynebacterium) (part 2 of 5)
Projected from a reference pathway through KEGG orthologs, so not all of it need apply to this organism.

Reaction sequence 14
(3) alpha-D-Glucosamine 1-phosphate <=> N-Acetyl-alpha-D-glucosamine 1-phosphate. Acetyl-CoA + alpha-D-Glucosamine 1-phosphate <=> CoA + N-Acetyl-alpha-D-glucosamine 1-phosphate (R05332, EC 2.3.1.157). Catalysed by bifunctional UDP-N-acetylglucosamine pyrophosphorylase / glucosamine-1-phosphate N-acetyltransferase: glmU (CU7111_0560).
(4) N-Acetyl-alpha-D-glucosamine 1-phosphate <=> UDP-N-acetyl-alpha-D-glucosamine. UTP + N-Acetyl-alpha-D-glucosamine 1-phosphate <=> Diphosphate + UDP-N-acetyl-alpha-D-glucosamine (R00416, EC 2.7.7.23). Catalysed by bifunctional UDP-N-acetylglucosamine pyrophosphorylase / glucosamine-1-phosphate N-acetyltransferase: glmU.
(5) UDP-N-acetyl-alpha-D-glucosamine <=> UDP-N-acetyl-3-(1-carboxyvinyl)-D-glucosamine. Phosphoenolpyruvate + UDP-N-acetyl-alpha-D-glucosamine <=> UDP-N-acetyl-3-(1-carboxyvinyl)-D-glucosamine + Orthophosphate (R00660, EC 2.5.1.7). Catalysed by UDP-N-acetylglucosamine 1-carboxyvinyltransferase: CU7111_1531.
(6) UDP-N-acetyl-3-(1-carboxyvinyl)-D-glucosamine <=> UDP-N-acetylmuramate. UDP-N-acetylmuramate + NAD+ <=> UDP-N-acetyl-3-(1-carboxyvinyl)-D-glucosamine + NADH + H+ (R03191, EC 1.3.1.98). Catalysed by UDP-N-acetylmuramate dehydrogenase: murB (CU7111_0216). Alternatively: UDP-N-acetylmuramate + NADP+ <=> UDP-N-acetyl-3-(1-carboxyvinyl)-D-glucosamine + NADPH + H+ (R03192, EC 1.3.1.98). Catalysed by UDP-N-acetylmuramate dehydrogenase: murB.

Reaction sequence 15
(1) Acetyl-CoA + Oxaloacetate <=> Citrate. Reaction R00351 (CU7111_1501, prpC), as in step 1 of reaction sequence 1.
(2) Citrate <=> cis-Aconitate. Reaction R01325 (acn), as in step 2 of reaction sequence 1.
(3) cis-Aconitate <=> Isocitrate. Reaction R01900 (acn), as in step 2 of reaction sequence 1.
(4) Isocitrate <=> Glyoxylate. Isocitrate <=> Succinate + Glyoxylate (R00479, EC 4.1.3.1). Catalysed by isocitrate/methylisocitrate lyase: aceA.
(5) Acetyl-CoA + Glyoxylate <=> (S)-Malate. (S)-Malate + CoA <=> Acetyl-CoA + H2O + Glyoxylate (R00472, EC 2.3.3.9). Catalysed by malate synthase: aceB (CU7111_0203).
(6) (S)-Malate <=> Oxaloacetate. Reaction R00342 (mdh), as in step 10 of reaction sequence 1.

Reaction sequence 16
(1) L-Aspartate <=> 4-Phospho-L-aspartate. Reaction R00480 (lysC), as in step 1 of reaction sequence 12.
(2) 4-Phospho-L-aspartate <=> L-Aspartate 4-semialdehyde. Reaction R02291 (asd), as in step 2 of reaction sequence 12.
(3) L-Aspartate 4-semialdehyde <=> L-Homoserine. L-Homoserine + NAD+ <=> L-Aspartate 4-semialdehyde + NADH + H+ (R01773, EC 1.1.1.3). Catalysed by homoserine dehydrogenase: hom (CU7111_0683). Alternatively: L-Homoserine + NADP+ <=> L-Aspartate 4-semialdehyde + NADPH + H+ (R01775, EC 1.1.1.3). Catalysed by homoserine dehydrogenase: hom.
(4) L-Homoserine <=> O-Phospho-L-homoserine. ATP + L-Homoserine <=> ADP + O-Phospho-L-homoserine (R01771, EC 2.7.1.39). Catalysed by homoserine kinase: thrB (CU7111_0684).
(5) O-Phospho-L-homoserine <=> L-Threonine. O-Phospho-L-homoserine + H2O <=> L-Threonine + Orthophosphate (R01466, EC 4.2.3.1). Catalysed by threonine synthase: thrC (CU7111_1266).

Reaction sequence 17 (genes listed for only part of it)
(1) Geranylgeranyl diphosphate <=> Prephytoene diphosphate. 2 Geranylgeranyl diphosphate <=> Diphosphate + Prephytoene diphosphate (R02065, EC 2.5.1.32). Catalysed by 15-cis-phytoene synthase: CU7111_1389.
(2) Prephytoene diphosphate <=> 15-cis-Phytoene. Prephytoene diphosphate <=> Diphosphate + 15-cis-Phytoene (R04218, EC 2.5.1.32). Catalysed by 15-cis-phytoene synthase: CU7111_1389.
(3) 15-cis-Phytoene <=> 15,9'-dicis-Phytofluene. Reaction R09653. No gene is listed for this step.
(4) 15,9'-dicis-Phytofluene <=> 9,15,9'-tricis-zeta-Carotene. Reaction R09654. No gene is listed for this step.
(5) 9,15,9'-tricis-zeta-Carotene <=> 9,9'-dicis-zeta-Carotene. Reaction R09655. No gene is listed for this step.
(6) 9,9'-dicis-zeta-Carotene <=> 7,9,9'-tricis-Neurosporene. Reaction R09656. No gene is listed for this step.
(7) 7,9,9'-tricis-Neurosporene <=> 7,9,7',9'-tetracis-Lycopene. Reaction R09658. No gene is listed for this step.
(8) 7,9,7',9'-tetracis-Lycopene <=> Lycopene. Reaction R07512. No gene is listed for this step.
(9) From the product of step 2: 15-cis-Phytoene <=> all-trans-Phytofluene. 15-cis-Phytoene + Acceptor <=> all-trans-Phytofluene + Reduced acceptor (R09692, EC 1.3.99.28, 1.3.99.29, 1.3.99.31). Catalysed by phytoene desaturase: crtI (CU7111_1202).
(10) all-trans-Phytofluene <=> all-trans-zeta-Carotene. all-trans-Phytofluene + Acceptor <=> all-trans-zeta-Carotene + Reduced acceptor (R04787, EC 1.3.99.28, 1.3.99.29, 1.3.99.31). Catalysed by phytoene desaturase: crtI.
(11) all-trans-zeta-Carotene <=> all-trans-Neurosporene. all-trans-zeta-Carotene + Reduced acceptor + Oxygen <=> all-trans-Neurosporene + 2 H2O + Acceptor (R04798, EC 1.3.99.26, 1.3.99.28, 1.3.99.31). Catalysed by phytoene desaturase: crtI.
(12) all-trans-Neurosporene <=> Lycopene. all-trans-Neurosporene + Reduced acceptor + Oxygen <=> Lycopene + Acceptor + 2 H2O (R04800, EC 1.3.99.26, 1.3.99.31). Catalysed by phytoene desaturase: crtI.

Reaction sequence 18
(1) L-Glutamate <=> N-Acetyl-L-glutamate. Acetyl-CoA + L-Glutamate <=> CoA + N-Acetyl-L-glutamate (R00259, EC 2.3.1.1). Catalysed by glutamate N-acetyltransferase / amino-acid N-acetyltransferase: argJ (CU7111_1098); N-acetylglutamate synthase: CU7111_1661.
(2) N-Acetyl-L-glutamate <=> N-Acetyl-L-glutamate 5-phosphate. ATP + N-Acetyl-L-glutamate <=> ADP + N-Acetyl-L-glutamate 5-phosphate (R02649, EC 2.7.2.8). Catalysed by acetylglutamate kinase: argB (CU7111_1097).
(3) N-Acetyl-L-glutamate 5-phosphate <=> N-Acetyl-L-glutamate 5-semialdehyde. N-Acetyl-L-glutamate 5-semialdehyde + Orthophosphate + NADP+ <=> N-Acetyl-L-glutamate 5-phosphate + NADPH + H+ (R03443, EC 1.2.1.38). Catalysed by N-acetyl-gamma-glutamyl-phosphate reductase: argC (CU7111_1099).
(4) N-Acetyl-L-glutamate 5-semialdehyde <=> N-Acetylornithine. N-Acetylornithine + 2-Oxoglutarate <=> N-Acetyl-L-glutamate 5-semialdehyde + L-Glutamate (R02283, EC 2.6.1.11). Catalysed by acetylornithine/N-succinyldiaminopimelate aminotransferase: argD (CU7111_1096).
(5) N-Acetylornithine <=> L-Ornithine. N-Acetylornithine + L-Glutamate <=> L-Ornithine + N-Acetyl-L-glutamate (R02282, EC 2.3.1.35). Catalysed by glutamate N-acetyltransferase / amino-acid N-acetyltransferase: argJ.

Reaction sequence 19
(1) IMP <=> Xanthosine 5'-phosphate. IMP + NAD+ + H2O <=> Xanthosine 5'-phosphate + NADH + H+ (R01130, EC 1.1.1.205). Catalysed by IMP dehydrogenase: guaB1 (CU7111_0389), guaB2 (CU7111_0390).
(2) Xanthosine 5'-phosphate <=> GMP. ATP + Xanthosine 5'-phosphate + Ammonia <=> AMP + Diphosphate + GMP (R01230, EC 6.3.5.2). Catalysed by GMP synthase (glutamine-hydrolysing): guaA (CU7111_0394). Alternatively: ATP + Xanthosine 5'-phosphate + L-Glutamine + H2O <=> AMP + Diphosphate + GMP + L-Glutamate (R01231, EC 6.3.5.2). Catalysed by GMP synthase (glutamine-hydrolysing): guaA.
(3) GMP <=> GDP. ATP + GMP <=> ADP + GDP (R00332, EC 2.7.4.8). Catalysed by guanylate kinase: gmk (CU7111_0956).
(4) GDP <=> GTP. ATP + GDP <=> ADP + GTP (R00330, EC 2.7.4.6). Catalysed by nucleoside-diphosphate kinase: ndk.

Reaction sequence 20
(1) L-Aspartate <=> Iminoaspartate. L-Aspartate + Oxygen <=> Iminoaspartate + Hydrogen peroxide (R00481, EC 1.4.3.16). Catalysed by L-aspartate oxidase: nadB (CU7111_0073).
(2) Iminoaspartate <=> Quinolinate. Quinolinate + 2 H2O + Orthophosphate <=> Iminoaspartate + Glycerone phosphate (R04292, EC 2.5.1.72). Catalysed by quinolinate synthase: nadA (CU7111_0072).
(3) Quinolinate <=> Nicotinate D-ribonucleotide. Nicotinate D-ribonucleotide + Diphosphate + CO2 <=> Quinolinate + 5-Phospho-alpha-D-ribose 1-diphosphate (R03348, EC 2.4.2.19). Catalysed by nicotinate-nucleotide pyrophosphorylase (carboxylating): nadC (CU7111_0074).
(4) Nicotinate D-ribonucleotide <=> Deamino-NAD+. ATP + Nicotinate D-ribonucleotide <=> Diphosphate + Deamino-NAD+ (R03005, EC 2.7.7.18). Catalysed by nicotinate-nucleotide adenylyltransferase: nadD (CU7111_1343).
(5) Deamino-NAD+ <=> NAD+. ATP + Deamino-NAD+ + Ammonia <=> AMP + Diphosphate + NAD+ (R00189, EC 6.3.1.5). Catalysed by NAD+ synthase: nadE (CU7111_1437).

Reaction sequence 21
(1) L-Valine <=> 3-Methyl-2-oxobutanoic acid. Reaction R01214 (ilvE), as in step 5 of reaction sequence 5.
(2) 3-Methyl-2-oxobutanoic acid <=> 2-Dehydropantoate. 5,10-Methylenetetrahydrofolate + 3-Methyl-2-oxobutanoic acid + H2O <=> Tetrahydrofolate + 2-Dehydropantoate (R01226, EC 2.1.2.11). Catalysed by 3-methyl-2-oxobutanoate hydroxymethyltransferase: panB (CU7111_1276).
(3) 2-Dehydropantoate <=> (R)-Pantoate. (R)-Pantoate + NADP+ <=> 2-Dehydropantoate + NADPH + H+ (R02472, EC 1.1.1.169). Catalysed by 2-dehydropantoate 2-reductase: CU7111_1265.
(4) New starting compound: L-Aspartate <=> beta-Alanine. L-Aspartate <=> beta-Alanine + CO2 (R00489, EC 4.1.1.11). Catalysed by aspartate 1-decarboxylase: CU7111_1631.
(5) (R)-Pantoate + beta-Alanine <=> Pantothenate. ATP + (R)-Pantoate + beta-Alanine <=> AMP + Diphosphate + Pantothenate (R02473, EC 6.3.2.1). Catalysed by pantoate--beta-alanine ligase: panC (CU7111_1632).

Reaction sequence 22
(1) Pantothenate <=> D-4'-Phosphopantothenate. ATP + Pantothenate <=> ADP + D-4'-Phosphopantothenate (R03018, EC 2.7.1.33). Catalysed by type I pantothenate kinase: coaA (CU7111_0595).
(2) D-4'-Phosphopantothenate <=> (R)-4'-Phosphopantothenoyl-L-cysteine. CTP + D-4'-Phosphopantothenate + L-Cysteine <=> CMP + Diphosphate + (R)-4'-Phosphopantothenoyl-L-cysteine (R04231, EC 6.3.2.5). Catalysed by phosphopantothenoylcysteine decarboxylase / phosphopantothenate---cysteine ligase: dfp (CU7111_0958).
(3) (R)-4'-Phosphopantothenoyl-L-cysteine <=> Pantetheine 4'-phosphate. (R)-4'-Phosphopantothenoyl-L-cysteine <=> Pantetheine 4'-phosphate + CO2 (R03269, EC 4.1.1.36). Catalysed by phosphopantothenoylcysteine decarboxylase / phosphopantothenate---cysteine ligase: dfp.
(4) Pantetheine 4'-phosphate <=> Dephospho-CoA. ATP + Pantetheine 4'-phosphate <=> Diphosphate + Dephospho-CoA (R03035, EC 2.7.7.3). Catalysed by pantetheine-phosphate adenylyltransferase: coaD (CU7111_0772).
(5) Dephospho-CoA <=> CoA. ATP + Dephospho-CoA <=> ADP + CoA (R00130, EC 2.7.1.24). Catalysed by dephospho-CoA kinase: coaE (CU7111_1113).

Reaction sequence 23
(1) Decaprenol phosphate + UDP-N-acetyl-D-glucosamine <=> GlcNAc-pyrophosphoryldecaprenol. UDP-N-acetyl-D-glucosamine + Decaprenol phosphate <=> UMP + GlcNAc-pyrophosphoryldecaprenol (R12075, EC 2.7.8.35). Catalysed by UDP-GlcNAc:undecaprenyl-phosphate/decaprenyl-phosphate GlcNAc-1-phosphate transferase: rfe (CU7111_0696).
(2) GlcNAc-pyrophosphoryldecaprenol + dTDP-L-rhamnose <=> Rhamnosyl-N-acetyl-glucosaminyl-decaprenyl diphosphate. dTDP-L-rhamnose + GlcNAc-pyrophosphoryldecaprenol <=> dTDP + Rhamnosyl-N-acetyl-glucosaminyl-decaprenyl diphosphate (R12077, EC 2.4.1.289). Catalysed by N-acetylglucosaminyl-diphospho-decaprenol L-rhamnosyltransferase: wbbL (CU7111_0463).
(3) Rhamnosyl-N-acetyl-glucosaminyl-decaprenyl diphosphate + UDP-alpha-D-galactofuranose <=> Glycolipid 3. UDP-alpha-D-galactofuranose + Rhamnosyl-N-acetyl-glucosaminyl-decaprenyl diphosphate <=> UDP + Glycolipid 3 (R12078, EC 2.4.1.287). Catalysed by rhamnopyranosyl-N-acetylglucosaminyl-diphospho-decaprenol beta-1,3/1,4-galactofuranosyltransferase: CU7111_1871.
(4) Glycolipid 3 <=> Glycolipid 4. UDP-alpha-D-galactofuranose + Glycolipid 3 <=> UDP + Glycolipid 4 (R12079, EC 2.4.1.287). Catalysed by rhamnopyranosyl-N-acetylglucosaminyl-diphospho-decaprenol beta-1,3/1,4-galactofuranosyltransferase: CU7111_1871.
(5) Glycolipid 4 <=> Glycolipid 5. UDP-alpha-D-galactofuranose + Glycolipid 4 <=> UDP + Glycolipid 5 (R12080, EC 2.4.1.288). Catalysed by galactofuranosylgalactofuranosylrhamnosyl-N-acetylglucosaminyl-diphospho-decaprenol beta-1,5/1,6-galactofuranosyltransferase: glfT (CU7111_0158).

Reaction sequence 24
(1) IMP <=> N6-(1,2-Dicarboxyethyl)-AMP. GTP + IMP + L-Aspartate <=> GDP + Orthophosphate + N6-(1,2-Dicarboxyethyl)-AMP (R01135, EC 6.3.4.4). Catalysed by adenylosuccinate synthase: purA (CU7111_1718).
(2) N6-(1,2-Dicarboxyethyl)-AMP <=> AMP. N6-(1,2-Dicarboxyethyl)-AMP <=> Fumarate + AMP (R01083, EC 4.3.2.2). Catalysed by adenylosuccinate lyase: purB.
(3) AMP <=> ADP. ATP + AMP <=> 2 ADP (R00127, EC 2.7.4.3). Catalysed by adenylate kinase: adk (CU7111_0350).
(4) ADP <=> ATP. ATP + NDP <=> ADP + Nucleoside triphosphate (R00331, EC 2.7.4.6). Catalysed by nucleoside-diphosphate kinase: ndk.

Reaction sequence 25
(1) Tetrahydrofolate <=> 5,10-Methylenetetrahydrofolate. 5,10-Methylenetetrahydrofolate + Glycine + H2O <=> Tetrahydrofolate + L-Serine (R00945, EC 2.1.2.1). Catalysed by glycine hydroxymethyltransferase: glyA (CU7111_0596).
(2) 5,10-Methylenetetrahydrofolate <=> 5,10-Methenyltetrahydrofolate. 5,10-Methylenetetrahydrofolate + NADP+ <=> 5,10-Methenyltetrahydrofolate + NADPH (R01220, EC 1.5.1.5). Catalysed by methylenetetrahydrofolate dehydrogenase (NADP+) / methenyltetrahydrofolate cyclohydrolase: folD (CU7111_0413).
(3) 5,10-Methenyltetrahydrofolate <=> 10-Formyltetrahydrofolate. 5,10-Methenyltetrahydrofolate + H2O <=> 10-Formyltetrahydrofolate + H+ (R01655, EC 3.5.4.9). Catalysed by methylenetetrahydrofolate dehydrogenase (NADP+) / methenyltetrahydrofolate cyclohydrolase: folD.
(4) 10-Formyltetrahydrofolate <=> Tetrahydrofolate. Tetrahydrofolate + Formate + ATP <=> ADP + Orthophosphate + 10-Formyltetrahydrofolate (R00943, EC 6.3.4.3). Catalysed by formate--tetrahydrofolate ligase: fhs (CU7111_1067).

Reaction sequence 26
(1) Glycine + Lipoylprotein <=> [Protein]-S8-aminomethyldihydrolipoyllysine + CO2 (R03425, EC 1.4.4.2). Catalysed by glycine cleavage system P protein (glycine dehydrogenase): gcvP (CU7111_1732).
(2) [Protein]-S8-aminomethyldihydrolipoyllysine + Tetrahydrofolate <=> Dihydrolipoylprotein + 5,10-Methylenetetrahydrofolate + Ammonia (R04125, EC 2.1.2.10). Catalysed by glycine cleavage system T protein (aminomethyltransferase): gcvT (CU7111_1731).
(3) Dihydrolipoylprotein <=> Lipoylprotein. Dihydrolipoylprotein + NAD+ <=> Lipoylprotein + NADH + H+ (R03815, EC 1.8.1.4). Catalysed by dihydrolipoyl dehydrogenase: lpd.
(4) From the substrate of step 2: Glycine + Tetrahydrofolate <=> Ammonia + 5,10-Methylenetetrahydrofolate. Glycine + Tetrahydrofolate + NAD+ <=> 5,10-Methylenetetrahydrofolate + Ammonia + CO2 + NADH + H+ (R01221, EC 1.4.1.27). Catalysed by glycine cleavage system P protein (glycine dehydrogenase): gcvP; dihydrolipoyl dehydrogenase: lpd; glycine cleavage system T protein (aminomethyltransferase): gcvT; glycine cleavage system H protein: gcvH (CU7111_1730).

Reaction sequence 27
(1) 3-Methyl-2-oxobutanoic acid + Acetyl-CoA <=> alpha-Isopropylmalate. alpha-Isopropylmalate + CoA <=> Acetyl-CoA + 3-Methyl-2-oxobutanoic acid + H2O (R01213, EC 2.3.3.13). Catalysed by 2-isopropylmalate synthase: leuA (CU7111_1832).
(2) alpha-Isopropylmalate => (2R,3S)-3-Isopropylmalate. alpha-Isopropylmalate <=> 2-Isopropylmaleate + H2O (R03968, EC 4.2.1.33). Catalysed by 3-isopropylmalate/(R)-2-methylmalate dehydratase large subunit: leuC (CU7111_0761); 3-isopropylmalate/(R)-2-methylmalate dehydratase small subunit: leuD (CU7111_0762). Then: (2R,3S)-3-Isopropylmalate <=> 2-Isopropylmaleate + H2O (R04001, EC 4.2.1.33). Catalysed by 3-isopropylmalate/(R)-2-methylmalate dehydratase large subunit: leuC; 3-isopropylmalate/(R)-2-methylmalate dehydratase small subunit: leuD.
(3) (2R,3S)-3-Isopropylmalate <=> 4-Methyl-2-oxopentanoate. (2R,3S)-3-Isopropylmalate + NAD+ <=> (2S)-2-Isopropyl-3-oxosuccinate + NADH + H+ (R04426, EC 1.1.1.85). Catalysed by 3-isopropylmalate dehydrogenase: leuB (CU7111_0749). Then: 4-Methyl-2-oxopentanoate + CO2 <=> (2S)-2-Isopropyl-3-oxosuccinate (R01652). Non-enzymatic.

Reaction sequence 28
(1) D-Glucose 1-phosphate <=> dTDP-glucose. dTTP + D-Glucose 1-phosphate <=> Diphosphate + dTDP-glucose (R02328, EC 2.7.7.24). Catalysed by glucose-1-phosphate thymidylyltransferase: rmlA (CU7111_0246).
(2) dTDP-glucose <=> dTDP-4-oxo-6-deoxy-D-glucose. dTDP-glucose <=> dTDP-4-oxo-6-deoxy-D-glucose + H2O (R06513, EC 4.2.1.46). Catalysed by dTDP-glucose 4,6-dehydratase: rmlB (CU7111_0243).
(3) dTDP-4-oxo-6-deoxy-D-glucose <=> dTDP-4-dehydro-beta-L-rhamnose (R06514, EC 5.1.3.13). Catalysed by dTDP-4-dehydrorhamnose 3,5-epimerase: rmlC (CU7111_0245).
(4) dTDP-4-dehydro-beta-L-rhamnose <=> dTDP-L-rhamnose. dTDP-L-rhamnose + NADP+ <=> dTDP-4-dehydro-beta-L-rhamnose + NADPH + H+ (R02777, EC 1.1.1.133). Catalysed by dTDP-4-dehydrorhamnose reductase: rmlD (CU7111_0462).

Reaction sequence 29
(1) Octanoyl-[acp] <=> [Lipoyl-carrier protein E2]-N6-octanoyl-L-lysine. Octanoyl-[acp] + Lipoyl-carrier protein E2 <=> [Lipoyl-carrier protein E2]-N6-octanoyl-L-lysine + Acyl-carrier protein (R12427, EC 2.3.1.181). Catalysed by lipoyl(octanoyl) transferase: CU7111_1230.
(2) [Lipoyl-carrier protein E2]-N6-octanoyl-L-lysine <=> Enzyme N6-(dihydrolipoyl)lysine. [Lipoyl-carrier protein E2]-N6-octanoyl-L-lysine + [Fe-S] cluster scaffold protein carrying a [4Fe-4S]2+ cluster + 2 S-Adenosyl-L-methionine + 2 Reduced [2Fe-2S] ferredoxin + 8 H+ <=> Enzyme N6-(dihydrolipoyl)lysine + [Fe-S] cluster scaffold protein + 2 Hydrogen sulfide + 4 Fe2+ + 2 L-Methionine + 2 5'-Deoxyadenosine + 2 Oxidized [2Fe-2S] ferredoxin (R12423, EC 2.8.1.8). Catalysed by lipoyl synthase: lipA (CU7111_1231).
(3) From the substrate of step 1: Octanoyl-[acp] <=> [Glycine cleavage system H]-N6-octanoyl-L-lysine. Octanoyl-[acp] + Glycine cleavage system H <=> [Glycine cleavage system H]-N6-octanoyl-L-lysine + Acyl-carrier protein (R12428, EC 2.3.1.181). Catalysed by lipoyl(octanoyl) transferase: CU7111_1230.
(4) [Glycine cleavage system H]-N6-octanoyl-L-lysine <=> Dihydrolipoylprotein. [Glycine cleavage system H]-N6-octanoyl-L-lysine + [Fe-S] cluster scaffold protein carrying a [4Fe-4S]2+ cluster + 2 S-Adenosyl-L-methionine + 2 Reduced [2Fe-2S] ferredoxin + 8 H+ <=> Dihydrolipoylprotein + [Fe-S] cluster scaffold protein + 2 Hydrogen sulfide + 4 Fe2+ + 2 L-Methionine + 2 5'-Deoxyadenosine + 2 Oxidized [2Fe-2S] ferredoxin (R12424, EC 2.8.1.8). Catalysed by lipoyl synthase: lipA.

Reaction sequence 30
(1) 3-Phospho-D-glycerate <=> 3-Phosphonooxypyruvate. 3-Phospho-D-glycerate + NAD+ <=> 3-Phosphonooxypyruvate + NADH + H+ (R01513, EC 1.1.1.95). Catalysed by D-3-phosphoglycerate dehydrogenase / 2-oxoglutarate reductase: serA (CU7111_0745).
(2) 3-Phosphonooxypyruvate <=> O-Phospho-L-serine. O-Phospho-L-serine + 2-Oxoglutarate <=> 3-Phosphonooxypyruvate + L-Glutamate (R04173, EC 2.6.1.52). Catalysed by phosphoserine aminotransferase: serC (CU7111_1502).
(3) O-Phospho-L-serine <=> L-Serine. O-Phospho-L-serine + H2O <=> L-Serine + Orthophosphate (R00582, EC 3.1.3.3). Catalysed by phosphoserine phosphatase: CU7111_1428.

Reaction sequence 31
(1) L-Glutamate <=> L-Glutamyl 5-phosphate. ATP + L-Glutamate <=> ADP + L-Glutamyl 5-phosphate (R00239, EC 2.7.2.11). Catalysed by glutamate 5-kinase: CU7111_1345.
(2) L-Glutamyl 5-phosphate <=> L-Glutamate 5-semialdehyde. L-Glutamate 5-semialdehyde + Orthophosphate + NADP+ <=> L-Glutamyl 5-phosphate + NADPH + H+ (R03313, EC 1.2.1.41). Catalysed by glutamate-5-semialdehyde dehydrogenase: proA (CU7111_1344).
(3) L-Glutamate 5-semialdehyde <=> (S)-1-Pyrroline-5-carboxylate. L-Glutamate 5-semialdehyde <=> (S)-1-Pyrroline-5-carboxylate + H2O (R03314). Non-enzymatic.
(4) (S)-1-Pyrroline-5-carboxylate <=> L-Proline. L-Proline + NADP+ <=> (S)-1-Pyrroline-5-carboxylate + NADPH + H+ (R01251, EC 1.5.1.2). Catalysed by pyrroline-5-carboxylate reductase: proC (CU7111_0224).

Reaction sequence 32
(1) Choline <=> Betaine aldehyde. Choline + Acceptor <=> Betaine aldehyde + Reduced acceptor (R01025, EC 1.1.99.1). Catalysed by choline dehydrogenase: betA (CU7111_0791).
(2) Betaine aldehyde <=> Betaine. Betaine aldehyde + NAD+ + H2O <=> Betaine + NADH + 2 H+ (R02565, EC 1.2.1.8). Catalysed by betaine-aldehyde dehydrogenase: gbsA (CU7111_0792). Alternatively: Betaine aldehyde + NADP+ + H2O <=> Betaine + NADPH + 2 H+ (R02566, EC 1.2.1.8). Catalysed by betaine-aldehyde dehydrogenase: gbsA.

Reaction sequence 33
(1) Carbamoyl phosphate + L-Ornithine <=> L-Citrulline. Carbamoyl phosphate + L-Ornithine <=> Orthophosphate + L-Citrulline (R01398, EC 2.1.3.3). Catalysed by ornithine carbamoyltransferase: argF (CU7111_1095).
(2) L-Citrulline + L-Aspartate <=> N-(L-Arginino)succinate. ATP + L-Citrulline + L-Aspartate <=> AMP + Diphosphate + N-(L-Arginino)succinate (R01954, EC 6.3.4.5). Catalysed by argininosuccinate synthase: argG (CU7111_1093).
(3) N-(L-Arginino)succinate <=> L-Arginine + Fumarate. N-(L-Arginino)succinate <=> Fumarate + L-Arginine (R01086, EC 4.3.2.1). Catalysed by argininosuccinate lyase: argH (CU7111_1092).

Reaction sequence 34
(1) D-Fructose 6-phosphate <=> D-Mannose 6-phosphate. D-Mannose 6-phosphate <=> D-Fructose 6-phosphate (R00772, EC 5.3.1.8). Catalysed by mannose-6-phosphate isomerase: manA (CU7111_0469).
(2) D-Mannose 6-phosphate <=> D-Mannose 1-phosphate (R01818, EC 5.4.2.8). Catalysed by phosphomannomutase: pmmB (CU7111_0433), pmmA (CU7111_0468).
(3) D-Mannose 1-phosphate <=> GDP-mannose. GTP + D-Mannose 1-phosphate <=> Diphosphate + GDP-mannose (R00885, EC 2.7.7.13). Catalysed by mannose-1-phosphate guanylyltransferase: CU7111_0464.

Reaction sequence 35
(1) L-Serine <=> O-Acetyl-L-serine. L-Serine + Acetyl-CoA <=> O-Acetyl-L-serine + CoA (R00586, EC 2.3.1.30). Catalysed by serine O-acetyltransferase: cysE (CU7111_1536).
(2) O-Acetyl-L-serine + Hydrogen sulfide <=> L-Cysteine. O-Acetyl-L-serine + Hydrogen sulfide <=> L-Cysteine + Acetate (R00897, EC 2.5.1.47). Catalysed by cysteine synthase: cysK (CU7111_1535).

Reaction sequence 36
(1) Acetyl-CoA <=> Acetyl phosphate. Acetyl-CoA + Orthophosphate <=> CoA + Acetyl phosphate (R00230, EC 2.3.1.8). Catalysed by phosphate acetyltransferase: pta (CU7111_1677).
(2) Acetyl phosphate <=> Acetate. ATP + Acetate <=> ADP + Acetyl phosphate (R00315, EC 2.7.2.1). Catalysed by acetate kinase: ack (CU7111_1676).

Reaction sequence 37
(1) L-Proline <=> (S)-1-Pyrroline-5-carboxylate. L-Proline + Quinone <=> (S)-1-Pyrroline-5-carboxylate + Hydroquinone (R01253, EC 1.5.5.2). Catalysed by RHH-type transcriptional regulator, proline utilization regulon repressor / proline dehydrogenase / delta 1-pyrroline-5-carboxylate dehydrogenase: CU7111_1455.
(2) (S)-1-Pyrroline-5-carboxylate <=> L-Glutamate 5-semialdehyde. L-Glutamate 5-semialdehyde <=> (S)-1-Pyrroline-5-carboxylate + H2O (R03314). Non-enzymatic.
(3) L-Glutamate 5-semialdehyde <=> L-Glutamate. L-Glutamate 5-semialdehyde + NADP+ + H2O <=> L-Glutamate + NADPH + H+ (R13148, EC 1.2.1.88). Catalysed by RHH-type transcriptional regulator, proline utilization regulon repressor / proline dehydrogenase / delta 1-pyrroline-5-carboxylate dehydrogenase: CU7111_1455.

Reaction sequence 38
(1) UDP-glucose <=> UDP-alpha-D-galactose (R00291, EC 5.1.3.2). Catalysed by UDP-glucose 4-epimerase: galE (CU7111_0878).
(2) UDP-alpha-D-galactose <=> UDP-alpha-D-galactofuranose (R00505, EC 5.4.99.9). Catalysed by UDP-galactopyranose mutase: glf (CU7111_0150).

Reaction sequence 39 (genes listed for only part of it)
(1) Palmitoyl-CoA <=> trans-Hexadec-2-enoyl-CoA. Palmitoyl-CoA + FAD <=> trans-Hexadec-2-enoyl-CoA + FADH2 (R01279, EC 1.3.3.6, 1.3.8.7). Catalysed by acyl-CoA oxidase: CU7111_1778; acyl-CoA dehydrogenase: fadE4 (CU7111_1626), fadE1 (CU7111_1690).
(2) trans-Hexadec-2-enoyl-CoA <=> (S)-3-Hydroxyhexadecanoyl-CoA. (S)-3-Hydroxyhexadecanoyl-CoA <=> trans-Hexadec-2-enoyl-CoA + H2O (R04738, EC 4.2.1.17). Catalysed by enoyl-CoA hydratase: echA3 (CU7111_1534); 3-hydroxyacyl-CoA dehydrogenase / enoyl-CoA hydratase / 3-hydroxybutyryl-CoA epimerase: fadB1 (CU7111_0185).
(3) (S)-3-Hydroxyhexadecanoyl-CoA <=> 3-Oxopalmitoyl-CoA. (S)-3-Hydroxyhexadecanoyl-CoA + NAD+ <=> 3-Oxopalmitoyl-CoA + NADH + H+ (R04737, EC 1.1.1.35). Catalysed by 3-hydroxyacyl-CoA dehydrogenase / enoyl-CoA hydratase / 3-hydroxybutyryl-CoA epimerase: fadB1.
(4) 3-Oxopalmitoyl-CoA <=> Tetradecanoyl-CoA + Acetyl-CoA. Reaction R03991. No gene is listed for this step.
(5) Tetradecanoyl-CoA <=> trans-Tetradec-2-enoyl-CoA. Tetradecanoyl-CoA + FAD <=> trans-Tetradec-2-enoyl-CoA + FADH2 (R03990, EC 1.3.3.6, 1.3.8.7). Catalysed by acyl-CoA oxidase: CU7111_1778; acyl-CoA dehydrogenase: fadE4, fadE1.
(6) trans-Tetradec-2-enoyl-CoA <=> (S)-3-Hydroxytetradecanoyl-CoA. (S)-3-Hydroxytetradecanoyl-CoA <=> trans-Tetradec-2-enoyl-CoA + H2O (R04740, EC 4.2.1.17). Catalysed by enoyl-CoA hydratase: echA3; 3-hydroxyacyl-CoA dehydrogenase / enoyl-CoA hydratase / 3-hydroxybutyryl-CoA epimerase: fadB1.
(7) (S)-3-Hydroxytetradecanoyl-CoA <=> 3-Oxotetradecanoyl-CoA. (S)-3-Hydroxytetradecanoyl-CoA + NAD+ <=> 3-Oxotetradecanoyl-CoA + NADH (R04739, EC 1.1.1.35). Catalysed by 3-hydroxyacyl-CoA dehydrogenase / enoyl-CoA hydratase / 3-hydroxybutyryl-CoA epimerase: fadB1.
(8) 3-Oxotetradecanoyl-CoA <=> Lauroyl-CoA + Acetyl-CoA. Reaction R03858. No gene is listed for this step.
(9) Lauroyl-CoA <=> 2-trans-Dodecenoyl-CoA. Lauroyl-CoA + FAD <=> 2-trans-Dodecenoyl-CoA + FADH2 (R03857, EC 1.3.3.6, 1.3.8.7). Catalysed by acyl-CoA oxidase: CU7111_1778; acyl-CoA dehydrogenase: fadE4, fadE1.
(10) 2-trans-Dodecenoyl-CoA <=> (S)-3-Hydroxydodecanoyl-CoA. (S)-3-Hydroxydodecanoyl-CoA <=> 2-trans-Dodecenoyl-CoA + H2O (R04170, EC 4.2.1.17). Catalysed by enoyl-CoA hydratase: echA3; 3-hydroxyacyl-CoA dehydrogenase / enoyl-CoA hydratase / 3-hydroxybutyryl-CoA epimerase: fadB1.
(11) (S)-3-Hydroxydodecanoyl-CoA <=> 3-Oxododecanoyl-CoA. (S)-3-Hydroxydodecanoyl-CoA + NAD+ <=> 3-Oxododecanoyl-CoA + NADH + H+ (R04741, EC 1.1.1.35). Catalysed by 3-hydroxyacyl-CoA dehydrogenase / enoyl-CoA hydratase / 3-hydroxybutyryl-CoA epimerase: fadB1.
(12) 3-Oxododecanoyl-CoA <=> Decanoyl-CoA + Acetyl-CoA. Reaction R04742. No gene is listed for this step.
(13) Decanoyl-CoA <=> trans-Dec-2-enoyl-CoA. Decanoyl-CoA + FAD <=> trans-Dec-2-enoyl-CoA + FADH2 (R04754, EC 1.3.3.6, 1.3.8.7). Catalysed by acyl-CoA oxidase: CU7111_1778; acyl-CoA dehydrogenase: fadE4, fadE1.
(14) trans-Dec-2-enoyl-CoA <=> (S)-Hydroxydecanoyl-CoA. (S)-Hydroxydecanoyl-CoA <=> trans-Dec-2-enoyl-CoA + H2O (R04744, EC 4.2.1.17). Catalysed by enoyl-CoA hydratase: echA3; 3-hydroxyacyl-CoA dehydrogenase / enoyl-CoA hydratase / 3-hydroxybutyryl-CoA epimerase: fadB1.
(15) (S)-Hydroxydecanoyl-CoA <=> 3-Oxodecanoyl-CoA. Reaction R04743. No gene is listed for this step.
(16) 3-Oxodecanoyl-CoA <=> Octanoyl-CoA + Acetyl-CoA. Reaction R03778. No gene is listed for this step.
(17) Octanoyl-CoA <=> trans-Oct-2-enoyl-CoA. Octanoyl-CoA + FAD <=> trans-Oct-2-enoyl-CoA + FADH2 (R03777, EC 1.3.3.6, 1.3.8.7). Catalysed by acyl-CoA oxidase: CU7111_1778; acyl-CoA dehydrogenase: fadE4, fadE1.
(18) trans-Oct-2-enoyl-CoA <=> (S)-3-Hydroxyoctanoyl-CoA. (S)-3-Hydroxyoctanoyl-CoA <=> trans-Oct-2-enoyl-CoA + H2O (R04746, EC 4.2.1.17). Catalysed by enoyl-CoA hydratase: echA3; 3-hydroxyacyl-CoA dehydrogenase / enoyl-CoA hydratase / 3-hydroxybutyryl-CoA epimerase: fadB1.
(19) (S)-3-Hydroxyoctanoyl-CoA <=> 3-Oxooctanoyl-CoA. (S)-3-Hydroxyoctanoyl-CoA + NAD+ <=> 3-Oxooctanoyl-CoA + NADH + H+ (R04745, EC 1.1.1.35). Catalysed by 3-hydroxyacyl-CoA dehydrogenase / enoyl-CoA hydratase / 3-hydroxybutyryl-CoA epimerase: fadB1.
(20) 3-Oxooctanoyl-CoA <=> Hexanoyl-CoA + Acetyl-CoA. Reaction R04747. No gene is listed for this step.
(21) Hexanoyl-CoA <=> trans-Hex-2-enoyl-CoA. Hexanoyl-CoA + FAD <=> trans-Hex-2-enoyl-CoA + FADH2 (R04751, EC 1.3.3.6, 1.3.8.7). Catalysed by acyl-CoA oxidase: CU7111_1778; acyl-CoA dehydrogenase: fadE4, fadE1.
(22) trans-Hex-2-enoyl-CoA <=> (S)-Hydroxyhexanoyl-CoA. (S)-Hydroxyhexanoyl-CoA <=> trans-Hex-2-enoyl-CoA + H2O (R04749, EC 4.2.1.17). Catalysed by enoyl-CoA hydratase: echA3; 3-hydroxyacyl-CoA dehydrogenase / enoyl-CoA hydratase / 3-hydroxybutyryl-CoA epimerase: fadB1.
(23) (S)-Hydroxyhexanoyl-CoA <=> 3-Oxohexanoyl-CoA. (S)-Hydroxyhexanoyl-CoA + NAD+ <=> 3-Oxohexanoyl-CoA + NADH + H+ (R04748, EC 1.1.1.35). Catalysed by 3-hydroxyacyl-CoA dehydrogenase / enoyl-CoA hydratase / 3-hydroxybutyryl-CoA epimerase: fadB1.
(24) 3-Oxohexanoyl-CoA <=> Butanoyl-CoA + Acetyl-CoA. Acetyl-CoA + Butanoyl-CoA <=> CoA + 3-Oxohexanoyl-CoA (R01177, EC 2.3.1.9). Catalysed by acetyl-CoA C-acetyltransferase: fadA1 (CU7111_0186), fadA2 (CU7111_0517), fadA3 (CU7111_1116).
(25) Butanoyl-CoA <=> Crotonoyl-CoA. Butanoyl-CoA + FAD <=> FADH2 + Crotonoyl-CoA (R01175, EC 1.3.3.6, 1.3.8.7). Catalysed by acyl-CoA oxidase: CU7111_1778; acyl-CoA dehydrogenase: fadE4, fadE1.
(26) Crotonoyl-CoA <=> (S)-3-Hydroxybutanoyl-CoA. (S)-3-Hydroxybutanoyl-CoA <=> Crotonoyl-CoA + H2O (R03026, EC 4.2.1.17). Catalysed by enoyl-CoA hydratase: echA3; 3-hydroxyacyl-CoA dehydrogenase / enoyl-CoA hydratase / 3-hydroxybutyryl-CoA epimerase: fadB1.
(27) (S)-3-Hydroxybutanoyl-CoA <=> Acetoacetyl-CoA. (S)-3-Hydroxybutanoyl-CoA + NAD+ <=> Acetoacetyl-CoA + NADH + H+ (R01975, EC 1.1.1.35). Catalysed by 3-hydroxyacyl-CoA dehydrogenase / enoyl-CoA hydratase / 3-hydroxybutyryl-CoA epimerase: fadB1.
(28) Acetoacetyl-CoA <=> Acetyl-CoA. 2 Acetyl-CoA <=> CoA + Acetoacetyl-CoA (R00238, EC 2.3.1.9). Catalysed by acetyl-CoA C-acetyltransferase: fadA1, fadA2, fadA3.

Reaction sequence 40
(1) L-Glutamate <=> L-Glutamyl-tRNA(Glu). tRNA(Glu) + L-Glutamate + ATP <=> L-Glutamyl-tRNA(Glu) + Diphosphate + AMP (R05578, EC 6.1.1.17). Catalysed by glutamyl-tRNA synthetase: gltS (CU7111_0755), gltX (CU7111_1852).
(2) L-Glutamyl-tRNA(Glu) <=> (S)-4-Amino-5-oxopentanoate. Reaction R04109 (hemA), as in step 1 of reaction sequence 9.
(3) (S)-4-Amino-5-oxopentanoate <=> 5-Aminolevulinate. Reaction R02272 (hemL), as in step 2 of reaction sequence 9.
(4) 5-Aminolevulinate <=> Porphobilinogen. Reaction R00036 (hemB), as in step 3 of reaction sequence 9.
(5) Porphobilinogen <=> Hydroxymethylbilane. Reaction R00084 (hemC), as in step 4 of reaction sequence 9.

The pathway described above: Metabolic pathways - Corynebacterium urealyticum DSM 7111
KEGG pathway cua01100
